AGORA2 Streptococcus pneumoniae PCS70012: Thiamine metabolism
Organism: Streptococcus pneumoniae PCS70012
9 reactions and 12 genes.

reaction | equation | compartment | EC | gene rule | PMID
THII: tRNA uracil 4-sulfurtransferase | Adenylyl-[ThiS protein] + S-sulfanylcysteine-[IscS protein] + NADPH <=> AMP + HS-[IscS protein] + NADP+ + Thiocarboxy-[ThiS protein] | cytosol | - | 1159085.3.975_15.peg | -
THZPSN: thiazole phosphate synthesis | ATP + L-cysteine + 1-deoxy-D-xylulose 5-phosphate + L-tyrosine => 4-Hydroxy-benzyl alcohol + 4-Methyl-5-(2-phosphoethyl)-thiazole + L-alanine + AMP + CO2 + H2O + H+ + Diphosphate | cytosol | - | unknown genes and PCS70012_RS06915 and unknown gene | -
TMPPP: thiamine-phosphate diphosphorylase | 2-Methyl-4-amino-5-hydroxymethylpyrimidine diphosphate + 4-Methyl-5-(2-phosphoethyl)-thiazole + H+ => Diphosphate + Thiamin monophosphate | cytosol | 2.5.1.3 | PCS70012_RS08765 or PCS70012_RS08730 | -
TMPPP_1: Thiamine-phosphate diphosphorylase | 2-Methyl-4-amino-5-hydroxymethylpyrimidine diphosphate + 4-Methyl-5-[2-(phosphonooxy)ethyl]-1,3-thiazole-2-carboxylate + 2 H+ <=> CO2 + Diphosphate + Thiamin monophosphate | cytosol | - | 1159085.3.1127_5.peg or 1159085.3.1134_5.peg | -
TMDPK: Thiamin Pyrophosphokinase (Ec 2.7.6.2) | ATP + Thiamin => AMP + H+ + Thiamine diphosphate | cytosol | 2.7.6.2 | PCS70012_RS12480 | -
TMN: thiaminase | H2O + Thiamin => 4-Amino-5-hydroxymethyl-2-methylpyrimidine + 4-Methyl-5-(2-hydroxyethyl)-thiazole + H+ | cytosol | 3.5.99.2 | PCS70012_RS08745 | -
HMPK1: hydroxymethylpyrimidine kinase (ATP) | 4-Amino-5-hydroxymethyl-2-methylpyrimidine + ATP => 4-Amino-2-methyl-5-phosphomethylpyrimidine + ADP + H+ | cytosol | 2.7.1.49 | PCS70012_RS08725 | -
PMPK: phosphomethylpyrimidine kinase | 4-Amino-2-methyl-5-phosphomethylpyrimidine + ATP => 2-Methyl-4-amino-5-hydroxymethylpyrimidine diphosphate + ADP | cytosol | 2.7.4.7 | 1159085.3.1126_18.peg | -
HETZK: hydroxyethylthiazole kinase | 4-Methyl-5-(2-hydroxyethyl)-thiazole + ATP => 4-Methyl-5-(2-phosphoethyl)-thiazole + ADP + H+ | cytosol | 2.7.1.50 | PCS70012_RS08770 or PCS70012_RS08735 | -

Genes: PCS70012_RS08770, PCS70012_RS08735, PCS70012_RS08725, 1159085.3.1126_18.peg, 1159085.3.975_15.peg, PCS70012_RS06915, PCS70012_RS12480, PCS70012_RS08745, PCS70012_RS08765, PCS70012_RS08730, 1159085.3.1127_5.peg, 1159085.3.1134_5.peg